Cardiolipin Biosynthesis CL(8:0/17:0/i-21:0/22:0) (SMP0664694)

Organism: Rattus norvegicus
Category: Metabolite Pathway / Metabolic
Propagated by homology from SMP0224184

Summary
Cardiolipin (CL) is an important component of the inner mitochondrial membrane where it constitutes about 20% of the total lipid composition. It is essential for the optimal function of numerous enzymes that are involved in mitochondrial energy metabolism (Wikipedia). Cardiolipin biosynthesis occurs mainly in the mitochondria, but there also exists an alternative synthesis route for CDP-diacylglycerol that takes place in the endoplasmic reticulum. This second route may supplement this pathway. All membrane-localized enzymes are coloured dark green in the image. First, dihydroxyacetone phosphate (or glycerone phosphate) from glycolysis is used by the cytosolic enzyme glycerol-3-phosphate dehydrogenase [NAD(+)] to synthesize sn-glycerol 3-phosphate. Second, the mitochondrial outer membrane enzyme glycerol-3-phosphate acyltransferase esterifies an acyl-group to the sn-1 position of sn-glycerol 3-phosphate to form 1-acyl-sn-glycerol 3-phosphate (lysophosphatidic acid or LPA). Third, the enzyme 1-acyl-sn-glycerol-3-phosphate acyltransferase converts LPA into phosphatidic acid (PA or 1,2-diacyl-sn-glycerol 3-phosphate) by esterifying an acyl-group to the sn-2 position of the glycerol backbone. PA is then transferred to the inner mitochondrial membrane to continue cardiolipin synthesis. Fourth, magnesium-dependent phosphatidate cytidylyltransferase catalyzes the conversion of PA into CDP-diacylglycerol. Fifth, CDP-diacylglycerol--glycerol-3-phosphate 3-phosphatidyltransferase synthesizes phosphatidylglycerophosphate (PGP). Sixth, phosphatidylglycerophosphatase and protein-tyrosine phosphatase dephosphorylates PGP to form phosphatidylglycerol (PG). Last, cardiolipin synthase catalyzes the synthesis of cardiolipin by transferring a phosphatidyl group from a second CDP-diacylglycerol to PG. It requires a divalent metal cation cofactor.

References
PMID 15057822, PMID 22673903, PMID 15489334, PMID 15632090